AGORA2 Streptococcus mutans ATCC 25175: Thiamine metabolism
Organism: Streptococcus mutans ATCC 25175
4 reactions and 5 genes.

- ATP + L-cysteine + 1-deoxy-D-xylulose 5-phosphate + L-tyrosine => 4-Hydroxy-benzyl alcohol + 4-Methyl-5-(2-phosphoethyl)-thiazole + L-alanine + AMP + CO2 + H2O + H+ + Diphosphate in the cytosol. thiazole phosphate synthesis, encoded by (g.31498.CDS.549 or g.31498.CDS.773) and unknown genes. MetaNetX MNXR69971.
- ATP + Thiamin => AMP + H+ + Thiamine diphosphate in the cytosol. Thiamin Pyrophosphokinase (Ec 2.7.6.2), encoded by g.31498.CDS.71. KEGG R00619; MetaNetX MNXR104886.
- H2O + Thiamin => 4-Amino-5-hydroxymethyl-2-methylpyrimidine + 4-Methyl-5-(2-hydroxyethyl)-thiazole + H+ in the cytosol. thiaminase (EC 3.5.99.2), encoded by g.31498.CDS.179. MetaNetX MNXR5106.
- ATP + Thiamin monophosphate => ADP + Thiamine diphosphate in the cytosol. thiamine-phosphate kinase (EC 2.7.4.16), encoded by g.31498.CDS.705.

Genes: g.31498.CDS.549, g.31498.CDS.773, g.31498.CDS.71, g.31498.CDS.179, g.31498.CDS.705